One subsystem of SRR22360833_bin.13 (ParkinsonLab/Chicken_microbiome), a genome-scale metabolic model of an organism or community that the file does not name: 17 reactions and 3 genes.

- NAD + Ethanol ⇌ H+ + Acetaldehyde + NADH in the cytosol. Ethanol:NAD+ oxidoreductase (EC 1.1.1.1), encoded by k141_102808_3246_5852.
- NAD + Glycerol ⇌ H+ + NADH + D-Glyceraldehyde in the cytosol. Glycerol:NAD+ oxidoreductase (EC 1.1.1.1), encoded by k141_102808_3246_5852 or k141_151950_474_1061.
- NAD + Retinol ⇌ H+ + NADH + Retinal in the cytosol. Retinol:NAD+ oxidoreductase (EC 1.1.1.1), encoded by k141_102808_3246_5852.
- H+ + NADH + Propanal ⇌ NAD + Optal in the cytosol. Propane-1,3-diol:NAD+ 1-oxidoreductase (EC 1.1.1.1), encoded by k141_102808_3246_5852 or k141_169840_820_1959.
- NAD + 2-phenylethanol ⇌ H+ + NADH + alpha-Tolualdehyde in the cytosol. Phenylethylalcohol:NAD+ oxidoreductase (EC 1.1.1.1), encoded by k141_102808_3246_5852.
- NAD + Tyrosol ⇌ H+ + NADH + 4-Hydroxyphenylacetaldehyde in the cytosol. 4-Hydroxyphenylethanol:NAD+ oxidoreductase (EC 1.1.1.1), encoded by k141_102808_3246_5852.
- NAD + 5beta-Cholestane-3alpha,7alpha,26-triol ⇌ H+ + NADH + 3alpha,7alpha-Dihydroxy-5beta-cholestan-26-al in the cytosol. rxn03282 (EC 1.1.1.1), encoded by k141_102808_3246_5852.
- NAD + 3,4-Dihydroxyphenylethyleneglycol ⇌ H+ + NADH + 3,4-Dihydroxymandelaldehyde in the cytosol. 3,4-Dihydroxyphenylethyleneglycol:NAD+ oxidoreductase (EC 1.1.1.1), encoded by k141_102808_3246_5852.
- NAD + Isoamyl alcohol ⇌ H+ + NADH + 3-Methylbutanal in the cytosol. 3-Methylbutanol:NAD(P) oxidoreductase (EC 1.1.1.1), encoded by k141_102808_3246_5852.
- NAD + 1-Naphthalenemethanol ⇌ H+ + NADH + 1-Naphthaldehyde in the cytosol. 1-hydroxymethylnaphthalene:NAD+ oxidoreductase (EC 1.1.1.1), encoded by k141_102808_3246_5852.
- NAD + (2-Naphthyl)methanol ⇌ H+ + NADH + 2-Naphthaldehyde in the cytosol. (2-naphthyl)methanol:NAD+ oxidoreductase (EC 1.1.1.1), encoded by k141_102808_3246_5852.
- H+ + NADH + Chloral hydrate → H2O + NAD + Trichloroethanol in the cytosol. Trichloroethanol:NAD+ oxidoreductase (EC 1.1.1.1), encoded by k141_102808_3246_5852.
- H+ + NADH + Aldophosphamide ⇌ NAD + Alcophosphamide in the cytosol. alcophosphamide:NAD+ oxidoreductase (EC 1.1.1.1), encoded by k141_102808_3246_5852.
- NAD + 2-Phenyl-1,3-propanediol monocarbamate ⇌ H+ + NADH + 3-Carbamoyl-2-phenylpropionaldehyde in the cytosol. 2-phenyl-1,3-propanediol monocarbamate:NAD+ oxidoreductase (EC 1.1.1.1), encoded by k141_102808_3246_5852.
- NAD + 4-Hydroxy-5-phenyltetrahydro-1,3-oxazin-2-one ⇌ H+ + NADH + 5-Phenyl-1,3-oxazinane-2,4-dione in the cytosol. 4-hydroxy-5-phenyltetrahydro-1,3-oxazin-2-one:NAD+ oxidoreductase (EC 1.1.1.1), encoded by k141_102808_3246_5852.
- NAD + trans-3-Chloro-2-propene-1-ol ⇌ H+ + NADH + 3-Chloroallyl aldehyde in the cytosol. trans-3-Chloro-2-propene-1-ol:NAD+ oxidoreductase (EC 1.1.1.1), encoded by k141_102808_3246_5852.
- NAD + cis-3-Chloro-2-propene-1-ol ⇌ H+ + NADH + cis-3-Chloroallyl aldehyde in the cytosol. cis-3-Chloro-2-propene-1-ol:NAD+ oxidoreductase (EC 1.1.1.1), encoded by k141_102808_3246_5852.

Subsystem: pyruvate fermentation to isobutanol (engineered)